# Carbon metabolism - Bifidobacterium animalis subsp. lactis CNCM I-2494
KEGG pathway bnm01200
Organism: Bifidobacterium animalis subsp. lactis CNCM I-2494 (Prokaryotes > Bacteria > Actinomycetota > Bifidobacterium)
The steps and any description are KEGG's general ones. This genome's genes are matched to them by orthology.
Only part of this genome's gene assignments is listed here.
Class: Pathway map

Carbon metabolism is the most basic aspect of life. This map presents an overall view of central carbon metabolism, where the number of carbons is shown for each compound denoted by a circle, excluding a cofactor (CoA, CoM, THF, or THMPT) that is replaced by an asterisk. The map contains carbon utilization pathways of glycolysis (map00010), pentose phosphate pathway (map00030), and citrate cycle (map00020), and six known carbon fixation pathways (map00710 and map00720) as well as some pathways of methane metabolism (map00680). The six carbon fixation pathways are: (1) reductive pentose phosphate cycle (Calvin cycle) in plants and cyanobacteria that perform oxygenic photosynthesis, (2) reductive citrate cycle in photosynthetic green sulfur bacteria and some chemolithoautotrophs, (3) 3-hydroxypropionate bi-cycle in photosynthetic green nonsulfur bacteria, two variants of 4-hydroxybutyrate pathways in Crenarchaeota called (4) hydroxypropionate-hydroxybutyrate cycle and (5) dicarboxylate-hydroxybutyrate cycle, and (6) reductive acetyl-CoA pathway in methanogenic bacteria.

## Glycolysis, core module involving three-carbon compounds (module M00002, complete in this genome)
1) Glycerone phosphate <=> D-Glyceraldehyde 3-phosphate. D-Glyceraldehyde 3-phosphate <=> Glycerone phosphate (R01015, EC 5.3.1.1). Catalysed by triosephosphate isomerase (TIM): BALAC2494_00280.
2) D-Glyceraldehyde 3-phosphate <=> 3-Phospho-D-glyceroyl phosphate. D-Glyceraldehyde 3-phosphate + Orthophosphate + NAD+ <=> 3-Phospho-D-glyceroyl phosphate + NADH + H+ (R01061, EC 1.2.1.12). Catalysed by glyceraldehyde 3-phosphate dehydrogenase (phosphorylating): BALAC2494_00081.
3) 3-Phospho-D-glyceroyl phosphate <=> 3-Phospho-D-glycerate. ATP + 3-Phospho-D-glycerate <=> ADP + 3-Phospho-D-glyceroyl phosphate (R01512, EC 2.7.2.3). Catalysed by phosphoglycerate kinase: BALAC2494_00279.
4) 3-Phospho-D-glycerate <=> 2-Phospho-D-glycerate. 2-Phospho-D-glycerate <=> 3-Phospho-D-glycerate (R01518, EC 5.4.2.11). Catalysed by 2,3-bisphosphoglycerate-dependent phosphoglycerate mutase: BALAC2494_00377, BALAC2494_00671.
5) 2-Phospho-D-glycerate <=> Phosphoenolpyruvate. 2-Phospho-D-glycerate <=> Phosphoenolpyruvate + H2O (R00658, EC 4.2.1.11). Catalysed by enolase 1/2/3: BALAC2494_00233.
6) Phosphoenolpyruvate => Pyruvate. ATP + Pyruvate <=> ADP + Phosphoenolpyruvate (R00200, EC 2.7.1.40). Catalysed by pyruvate kinase: BALAC2494_00317.

## Pentose phosphate pathway, non-oxidative phase, fructose-6P => ribose-5P (module M00007, complete in this genome)
1) D-Fructose 6-phosphate + D-Glyceraldehyde 3-phosphate <=> D-Erythrose 4-phosphate + D-Xylulose 5-phosphate (R01067, EC 2.2.1.1). Catalysed by transketolase: BALAC2494_01649.
2) D-Erythrose 4-phosphate + D-Fructose 6-phosphate <=> Sedoheptulose 7-phosphate + D-Glyceraldehyde 3-phosphate. Sedoheptulose 7-phosphate + D-Glyceraldehyde 3-phosphate <=> D-Erythrose 4-phosphate + D-Fructose 6-phosphate (R08575, EC 2.2.1.2). Catalysed by transaldolase: BALAC2494_00287.
3) Sedoheptulose 7-phosphate + D-Glyceraldehyde 3-phosphate <=> D-Ribose 5-phosphate + D-Xylulose 5-phosphate (R01641, EC 2.2.1.1). Catalysed by transketolase: BALAC2494_01649.
4) D-Xylulose 5-phosphate <=> D-Ribulose 5-phosphate. D-Ribulose 5-phosphate <=> D-Xylulose 5-phosphate (R01529, EC 5.1.3.1). Catalysed by ribulose-phosphate 3-epimerase: BALAC2494_00339.
5) D-Ribulose 5-phosphate <=> D-Ribose 5-phosphate. D-Ribose 5-phosphate <=> D-Ribulose 5-phosphate (R01056, EC 5.3.1.6). Catalysed by ribose 5-phosphate isomerase A: BALAC2494_00711.

## Citrate cycle, first carbon oxidation, oxaloacetate => 2-oxoglutarate (module M00010, complete in this genome)
1) Oxaloacetate + Acetyl-CoA <=> Citrate. Citrate + CoA <=> Acetyl-CoA + H2O + Oxaloacetate (R00351, EC 2.3.3.1). Catalysed by citrate synthase: BALAC2494_00587.
2) Citrate => Isocitrate. Citrate <=> cis-Aconitate + H2O (R01325, EC 4.2.1.3). Catalysed by aconitate hydratase: BALAC2494_00108. Then: Isocitrate <=> cis-Aconitate + H2O (R01900, EC 4.2.1.3). Catalysed by aconitate hydratase: BALAC2494_00108. Alternatively: Citrate <=> Isocitrate (R01324, EC 4.2.1.3). Catalysed by aconitate hydratase: BALAC2494_00108.
3) Isocitrate => 2-Oxoglutarate. Isocitrate + NADP+ <=> Oxalosuccinate + NADPH + H+ (R01899, EC 1.1.1.42). Catalysed by isocitrate dehydrogenase: BALAC2494_00362. Then: Oxalosuccinate <=> 2-Oxoglutarate + CO2 (R00268, EC 1.1.1.42). Catalysed by isocitrate dehydrogenase: BALAC2494_00362. Alternatively: Isocitrate + NADP+ <=> 2-Oxoglutarate + CO2 + NADPH + H+ (R00267, EC 1.1.1.42). Catalysed by isocitrate dehydrogenase: BALAC2494_00362.

## Phosphate acetyltransferase-acetate kinase pathway, acetyl-CoA => acetate (module M00579, complete in this genome)
1) Acetyl-CoA <=> Acetyl phosphate. Acetyl-CoA + Orthophosphate <=> CoA + Acetyl phosphate (R00230, EC 2.3.1.8). Catalysed by phosphate acetyltransferase: BALAC2494_00514.
2) Acetyl phosphate <=> Acetate. ATP + Acetate <=> ADP + Acetyl phosphate (R00315, EC 2.7.2.1). Catalysed by acetate kinase: BALAC2494_00513.

## Pentose phosphate pathway (Pentose phosphate cycle) (module M00004, partly present)
1) beta-D-Glucose 6-phosphate => D-Glucono-1,5-lactone 6-phosphate. beta-D-Glucose 6-phosphate + NADP+ <=> D-Glucono-1,5-lactone 6-phosphate + NADPH + H+ (R02736, EC 1.1.1.363, 1.1.1.49). Catalysed by glucose-6-phosphate 1-dehydrogenase: BALAC2494_00215. Alternatively: beta-D-Glucose 6-phosphate + NAD+ <=> D-Glucono-1,5-lactone 6-phosphate + NADH + H+ (R10907, EC 1.1.1.363). Catalysed by glucose-6-phosphate 1-dehydrogenase: BALAC2494_00215.
2) D-Glucono-1,5-lactone 6-phosphate => 6-Phospho-D-gluconate. Reaction R02035.
3) 6-Phospho-D-gluconate => D-Ribulose 5-phosphate. 6-Phospho-D-gluconate + NADP+ <=> D-Ribulose 5-phosphate + CO2 + NADPH + H+ (R01528, EC 1.1.1.44). Catalysed by 6-phosphogluconate dehydrogenase: BALAC2494_00212. Alternatively: 6-Phospho-D-gluconate + NAD+ <=> D-Ribulose 5-phosphate + CO2 + NADH + H+ (R10221, EC 1.1.1.343). Catalysed by 6-phosphogluconate dehydrogenase: BALAC2494_00212.
4) D-Ribulose 5-phosphate <=> D-Xylulose 5-phosphate. Reaction R01529 (BALAC2494_00339), as in step 4 of module M00007.
5) From the product of step 3: D-Ribulose 5-phosphate <=> D-Ribose 5-phosphate. Reaction R01056 (BALAC2494_00711), as in step 5 of module M00007.
6) D-Ribose 5-phosphate + D-Xylulose 5-phosphate <=> Sedoheptulose 7-phosphate + D-Glyceraldehyde 3-phosphate. Reaction R01641 (BALAC2494_01649), as in step 3 of module M00007.
7) Sedoheptulose 7-phosphate + D-Glyceraldehyde 3-phosphate <=> D-Erythrose 4-phosphate + D-Fructose 6-phosphate. Reaction R08575 (BALAC2494_00287), as in step 2 of module M00007.
8) D-Erythrose 4-phosphate + D-Xylulose 5-phosphate <=> D-Fructose 6-phosphate + D-Glyceraldehyde 3-phosphate. Reaction R01067 (BALAC2494_01649), as in step 1 of module M00007.
9) D-Fructose 6-phosphate <=> alpha-D-Glucose 6-phosphate. alpha-D-Glucose 6-phosphate <=> D-Fructose 6-phosphate (R13199, EC 5.3.1.9). Catalysed by glucose-6-phosphate isomerase: BALAC2494_00835.
10) alpha-D-Glucose 6-phosphate <=> beta-D-Glucose 6-phosphate (R02739, EC 5.3.1.9). Catalysed by glucose-6-phosphate isomerase: BALAC2494_00835.

## Reductive pentose phosphate cycle (Calvin cycle) (module M00165, partly present)
1) CO2 + D-Ribulose 1,5-bisphosphate => 3-Phospho-D-glycerate. Reaction R00024.
2) 3-Phospho-D-glycerate <=> 3-Phospho-D-glyceroyl phosphate. Reaction R01512 (BALAC2494_00279), as in step 3 of module M00002.
3) 3-Phospho-D-glyceroyl phosphate <=> D-Glyceraldehyde 3-phosphate. Reaction R01061 (BALAC2494_00081), as in step 2 of module M00002.
4) D-Glyceraldehyde 3-phosphate <=> Glycerone phosphate. Reaction R01015 (BALAC2494_00280), as in step 1 of module M00002.
5) D-Glyceraldehyde 3-phosphate + Glycerone phosphate <=> D-Fructose 1,6-bisphosphate. D-Fructose 1,6-bisphosphate <=> Glycerone phosphate + D-Glyceraldehyde 3-phosphate (R01068, EC 4.1.2.13). Catalysed by fructose-bisphosphate aldolase, class II: BALAC2494_00995.
6) D-Fructose 1,6-bisphosphate => D-Fructose 6-phosphate. Reaction R00762.
7) D-Fructose 6-phosphate + D-Glyceraldehyde 3-phosphate <=> D-Erythrose 4-phosphate + D-Xylulose 5-phosphate. Reaction R01067 (BALAC2494_01649), as in step 1 of module M00007.
8) D-Erythrose 4-phosphate + Glycerone phosphate => Sedoheptulose 1,7-bisphosphate. Sedoheptulose 1,7-bisphosphate <=> Glycerone phosphate + D-Erythrose 4-phosphate (R01829, EC 4.1.2.13). Catalysed by fructose-bisphosphate aldolase, class II: BALAC2494_00995.
9) From the product of step 7: D-Erythrose 4-phosphate + D-Fructose 6-phosphate <=> Sedoheptulose 7-phosphate + D-Glyceraldehyde 3-phosphate. Reaction R08575 (BALAC2494_00287), as in step 2 of module M00007.
10) From the product of step 8: Sedoheptulose 1,7-bisphosphate => Sedoheptulose 7-phosphate. Reaction R01845.
11) Sedoheptulose 7-phosphate + D-Glyceraldehyde 3-phosphate <=> D-Ribose 5-phosphate + D-Xylulose 5-phosphate. Reaction R01641 (BALAC2494_01649), as in step 3 of module M00007.
12) D-Ribose 5-phosphate <=> D-Ribulose 5-phosphate. Reaction R01056 (BALAC2494_00711), as in step 5 of module M00007.
13) From the product of step 11: D-Xylulose 5-phosphate <=> D-Ribulose 5-phosphate. Reaction R01529 (BALAC2494_00339), as in step 4 of module M00007.
14) D-Ribulose 5-phosphate => D-Ribulose 1,5-bisphosphate. Reaction R01523.

## Serine biosynthesis, glycerate-3P => serine (module M00020, partly present)
1) 3-Phospho-D-glycerate => 3-Phosphonooxypyruvate. 3-Phospho-D-glycerate + NAD+ <=> 3-Phosphonooxypyruvate + NADH + H+ (R01513, EC 1.1.1.95). Catalysed by D-3-phosphoglycerate dehydrogenase / 2-oxoglutarate reductase: BALAC2494_00034.
2) 3-Phosphonooxypyruvate => O-Phospho-L-serine. O-Phospho-L-serine + 2-Oxoglutarate <=> 3-Phosphonooxypyruvate + L-Glutamate (R04173, EC 2.6.1.52). Catalysed by phosphoserine aminotransferase: BALAC2494_00664.
3) O-Phospho-L-serine => L-Serine. Reaction R00582.

## Further reactions
Acetyl-CoA => Malonyl-CoA. ATP + Acetyl-CoA + HCO3- <=> ADP + Orthophosphate + Malonyl-CoA (R00742, EC 6.4.1.2). Catalysed by acetyl-CoA/propionyl-CoA/long-chain acyl-CoA carboxylase, biotin carboxylase, biotin carboxyl carrier protein: BALAC2494_00814, BALAC2494_00982.
Propanoyl-CoA => (S)-Methylmalonyl-CoA. ATP + Propanoyl-CoA + HCO3- <=> ADP + Orthophosphate + (S)-Methylmalonyl-CoA (R01859, EC 6.4.1.3). Catalysed by propionyl-CoA carboxylase beta subunit: BALAC2494_00813; acetyl-CoA/propionyl-CoA/long-chain acyl-CoA carboxylase, biotin carboxylase, biotin carboxyl carrier protein: BALAC2494_00814, BALAC2494_00982.
Succinate <=> Fumarate. Quinone + Succinate <=> Hydroquinone + Fumarate (R02164, EC 1.3.5.1). Catalysed by succinate dehydrogenase flavoprotein subunit: BALAC2494_00175; succinate dehydrogenase iron-sulfur subunit: BALAC2494_00174.
Phosphoenolpyruvate => Oxaloacetate. Orthophosphate + Oxaloacetate <=> H2O + Phosphoenolpyruvate + CO2 (R00345, EC 4.1.1.31). Catalysed by phosphoenolpyruvate carboxylase: BALAC2494_01051.
Succinate <=> Succinyl-CoA. ATP + Succinate + CoA <=> ADP + Orthophosphate + Succinyl-CoA (R00405, EC 6.2.1.5). Catalysed by succinyl-CoA synthetase alpha subunit: BALAC2494_00306; succinyl-CoA synthetase beta subunit: BALAC2494_00305.
Glycine => Ammonia. Glycine + Tetrahydrofolate + NAD+ <=> 5,10-Methylenetetrahydrofolate + Ammonia + CO2 + NADH + H+ (R01221, EC 1.4.1.27). Catalysed by dihydrolipoyl dehydrogenase: BALAC2494_00423; glycine cleavage system H protein: BALAC2494_01369.
Formate + Tetrahydrofolate => 10-Formyltetrahydrofolate. Tetrahydrofolate + Formate + ATP <=> ADP + Orthophosphate + 10-Formyltetrahydrofolate (R00943, EC 6.3.4.3). Catalysed by formate--tetrahydrofolate ligase: BALAC2494_00894.
10-Formyltetrahydrofolate => 5,10-Methenyltetrahydrofolate. 5,10-Methenyltetrahydrofolate + H2O <=> 10-Formyltetrahydrofolate + H+ (R01655, EC 3.5.4.9). Catalysed by methylenetetrahydrofolate dehydrogenase (NADP+) / methenyltetrahydrofolate cyclohydrolase: BALAC2494_00312.
5,10-Methenyltetrahydrofolate => 5,10-Methylenetetrahydrofolate. 5,10-Methylenetetrahydrofolate + NADP+ <=> 5,10-Methenyltetrahydrofolate + NADPH (R01220, EC 1.5.1.5). Catalysed by methylenetetrahydrofolate dehydrogenase (NADP+) / methenyltetrahydrofolate cyclohydrolase: BALAC2494_00312.
5,10-Methylenetetrahydrofolate => 5-Methyltetrahydrofolate. 5-Methyltetrahydrofolate + NAD+ <=> 5,10-Methylenetetrahydrofolate + NADH + H+ (R07168, EC 1.5.1.54). Catalysed by methylenetetrahydrofolate reductase (NADH): BALAC2494_00249.
Dihydrolipoylprotein => Lipoylprotein. Dihydrolipoylprotein + NAD+ <=> Lipoylprotein + NADH + H+ (R03815, EC 1.8.1.4). Catalysed by dihydrolipoyl dehydrogenase: BALAC2494_00423.
D-Ribose 5-phosphate <=> 5-Phospho-alpha-D-ribose 1-diphosphate. ATP + D-Ribose 5-phosphate <=> AMP + 5-Phospho-alpha-D-ribose 1-diphosphate (R01049, EC 2.7.6.1). Catalysed by ribose-phosphate pyrophosphokinase: BALAC2494_00383, BALAC2494_01898.
(Z)-But-2-ene-1,2,3-tricarboxylate <=> (2S,3R)-3-Hydroxybutane-1,2,3-tricarboxylate. (2S,3R)-3-Hydroxybutane-1,2,3-tricarboxylate <=> (Z)-But-2-ene-1,2,3-tricarboxylate + H2O (R04425, EC 4.2.1.99). Catalysed by aconitate hydratase A / 2-methylisocitrate dehydratase: BALAC2494_00108.
Pyruvate => Acetyl-CoA. Pyruvate + CoA + NAD+ <=> Acetyl-CoA + CO2 + NADH + H+ (R00209, EC 1.2.1.104). Catalysed by dihydrolipoyl dehydrogenase: BALAC2494_00423.
2-Oxoglutarate => Succinyl-CoA. 2-Oxoglutarate + CoA + NAD+ <=> Succinyl-CoA + CO2 + NADH + H+ (R08549, EC 1.2.1.105). Catalysed by dihydrolipoyl dehydrogenase: BALAC2494_00423.
alpha-D-Glucose 6-phosphate <=> beta-D-Fructose 6-phosphate (R02740, EC 5.3.1.9). Catalysed by glucose-6-phosphate isomerase: BALAC2494_00835.
L-Serine => Ammonia + Pyruvate. L-Serine <=> Pyruvate + Ammonia (R00220, EC 4.3.1.17, 4.3.1.19). Catalysed by L-serine dehydratase: BALAC2494_00238; threonine dehydratase: BALAC2494_01152.

## Modules complete in this genome
Citrate cycle, first carbon oxidation, oxaloacetate => 2-oxoglutarate (M00010)
Glycolysis, core module involving three-carbon compounds (M00002)
PRPP biosynthesis, ribose-5P => PRPP (M00005)
Pentose phosphate pathway, non-oxidative phase, fructose-6P => ribose-5P (M00007)
Phosphate acetyltransferase-acetate kinase pathway, acetyl-CoA => acetate (M00579)
